Nucleotide salvage pathway in Salmonella enterica subsp enterica serovar Agona str 52 F 08
Subsystem of AGORA2 Salmonella enterica subsp enterica serovar Agona str 52 F 08, a genome-scale metabolic model of Salmonella enterica subsp enterica serovar Agona str 52 F 08, version 2.01. It holds 4 reactions and 6 genes.

- Adenine + 5-Phospho-alpha-D-ribose 1-diphosphate -> AMP + Diphosphate in the cytosol. Adenine Phosphoribosyltransferase (EC 2.4.2.7, 2.4.2.8), encoded by WP_000127350.1 or SA52_RS08825.
- Guanine + 5-Phospho-alpha-D-ribose 1-diphosphate -> GMP + Diphosphate in the cytosol. Guanine Phosphoribosyltransferase (EC 2.4.2.22, 2.4.2.7, 2.4.2.8), encoded by SA52_RS24910 or SA52_RS24710.
- Hypoxanthine + 5-Phospho-alpha-D-ribose 1-diphosphate -> IMP + Diphosphate in the cytosol. Hypoxanthine Phosphoribosyltransferase (Hypoxanthine) (EC 2.4.2.8), encoded by SA52_RS24910.
- 5-Phospho-alpha-D-ribose 1-diphosphate + uracil -> Diphosphate + UMP in the cytosol. uracil phosphoribosyltransferase (EC 2.4.2.9), encoded by (SA52_RS12150 or WP_000706208.1) and unknown gene.

Genes: WP_000127350.1, SA52_RS08825, SA52_RS24910, SA52_RS24710, SA52_RS12150, WP_000706208.1